Frondihabitans sp. Leaf304 (dtriadis/ModelSEEDpy): Glyoxylate and dicarboxylate metabolism
Organism: Frondihabitans sp. Leaf304
9 reactions and 7 genes.
The model file names no subsystems; reactions are grouped by the subsystem or pathway that their identifiers have in BiGG, VMH, KEGG or MetaCyc, so a group may be only a fragment of its pathway.

1. (R)-Glycerate:NAD+ oxidoreductase (rxn01280_c0), EC 1.1.1.60
   NAD + Glycerate <-> NADH + H+ + Tartronate semialdehyde  (cytosol)
   Genes: ASF54_RS08790

2. hydroxypyruvate aldose-ketose-isomerase (rxn01015_c0), EC 5.3.1.22
   Hydroxypyruvate <-> Tartronate semialdehyde  (cytosol)
   Genes: ASF54_RS09455

3. (R)-Glycerate:NADP+ oxidoreductase (rxn01281_c0), EC 1.1.1.60
   NADP + Glycerate <-> NADPH + H+ + Tartronate semialdehyde  (cytosol)
   Genes: ASF54_RS08790

4. hydrogen-peroxide:hydrogen-peroxide oxidoreductase (rxn00006_c0), EC 1.11.1.21, 1.11.1.6
   2 H2O + O2 -> 2 H2O2  (cytosol)
   Genes: ASF54_RS08930

5. 10-Formyltetrahydrofolate amidohydrolase (rxn00691_c0), EC 3.5.1.10
   H2O + 10-Formyltetrahydrofolate -> Formate + H+ + Tetrahydrofolate  (cytosol)
   Genes: ASF54_RS15640

6. Formate:NAD+ oxidoreductase (rxn00371_c0), EC 1.17.1.9, 1.2.1.2
   NAD + Formate -> NADH + CO2  (cytosol)
   Genes: ASF54_RS06315

7. 2-Phosphoglycolate phosphohydrolase (rxn00980_c0), EC 3.1.3.18
   H2O + 2-Phosphoglycolate -> Phosphate + Glycolate  (cytosol)
   Genes: ASF54_RS13895

8. Glycolate:oxygen 2-oxidoreductase (rxn00333_c0), EC 1.1.3.15
   O2 + Glycolate -> H2O2 + Glyoxalate  (cytosol)
   Genes: ASF54_RS10215

9. glycolaldehyde:NAD+ oxidoreductase (rxn00979_c0), EC 1.2.1.21
   H2O + NAD + Glycolaldehyde -> NADH + 2 H+ + Glycolate  (cytosol)

Genes: ASF54_RS08790, ASF54_RS09455, ASF54_RS08930, ASF54_RS10215, ASF54_RS15640, ASF54_RS06315, ASF54_RS13895